Cardiolipin Biosynthesis CL(i-13:0/i-12:0/a-17:0/a-17:0) (SMP0056942, PW057863)

Organism: Homo sapiens
Category: Metabolite Pathway / Disease

Description
Cardiolipin (CL) is an important component of the inner mitochondrial membrane where it constitutes about 20% of the total lipid composition. It is essential for the optimal function of numerous enzymes that are involved in mitochondrial energy metabolism. (Wikipedia) Cardiolipin biosynthesis occurs mainly in the mitochondria, but there also exists an alternative synthesis route for CDP-diacylglycerol that takes place in the endoplasmic reticulum. This second route may supplement this pathway. All membrane-localized enzymes are coloured dark green in the image. First, dihydroxyacetone phosphate (or glycerone phosphate) from glycolysis is used by the cytosolic enzyme glycerol-3-phosphate dehydrogenase [NAD(+)] to synthesize sn-glycerol 3-phosphate. Second, the mitochondrial outer membrane enzyme glycerol-3-phosphate acyltransferase esterifies an acyl-group to the sn-1 position of sn-glycerol 3-phosphate to form 1-acyl-sn-glycerol 3-phosphate (lysophosphatidic acid or LPA). Third, the enzyme 1-acyl-sn-glycerol-3-phosphate acyltransferase converts LPA into phosphatidic acid (PA or 1,2-diacyl-sn-glycerol 3-phosphate) by esterifying an acyl-group to the sn-2 position of the glycerol backbone. PA is then transferred to the inner mitochondrial membrane to continue cardiolipin synthesis. Fourth, magnesium-dependent phosphatidate cytidylyltransferase catalyzes the conversion of PA into CDP-diacylglycerol. Fifth, CDP-diacylglycerol--glycerol-3-phosphate 3-phosphatidyltransferase synthesizes phosphatidylglycerophosphate (PGP). Sixth, phosphatidylglycerophosphatase and protein-tyrosine phosphatase dephosphorylates PGP to form phosphatidylglycerol (PG). Last, cardiolipin synthase catalyzes the synthesis of cardiolipin by transferring a phosphatidyl group from a second CDP-diacylglycerol to PG. It requires a divalent metal cation cofactor. Newly synthesized cardiolipins undergo remodeling, a process carried out by the enzyme tafazzin. A mutated tafazzin gene disrupts this post-synthetic remodeling and causes Barth syndrome (BTHS), an X-linked human disease (PMID: 16973164). BTHS patients seem to lack acyl specificity and consequently, many potential cardiolipin species can exist (PMID: 16226238).

Steps
1. NADH + Dihydroxyacetone phosphate + Hydrogen Ion => NAD + Glycerol 3-phosphate; enzyme: Glycerol-3-phosphate dehydrogenase [NAD(+)], cytoplasmic (GPD1)
2. Isotridecanoyl-CoA + Glycerol 3-phosphate => Coenzyme A + LPA(i-13:0/0:0); enzyme: Glycerol-3-phosphate acyltransferase 1, mitochondrial (GPAM)
3. LPA(i-13:0/0:0) + Isododecanoyl-CoA => Coenzyme A + PA(i-13:0/i-12:0); enzyme: 1-acyl-sn-glycerol-3-phosphate acyltransferase epsilon (AGPAT5)
4. Cytidine triphosphate + PA(i-13:0/i-12:0) => CDP-DG(i-13:0/i-12:0) + Pyrophosphate; enzyme: Phosphatidate cytidylyltransferase 2 (CDS2); EC 2.7.7.41
5. CDP-DG(i-13:0/i-12:0) + Glycerol 3-phosphate => Cytidine monophosphate + PGP(i-13:0/i-12:0); enzyme: CDP-diacylglycerol--glycerol-3-phosphate 3-phosphatidyltransferase, mitochondrial (PGS1); EC 2.7.8.5
6. Water + PGP(i-13:0/i-12:0) => PG(i-13:0/i-12:0) + Phosphate; enzyme: Phosphatidylglycerophosphatase and protein-tyrosine phosphatase 1 (PTPMT1)
7. CDP-DG(a-17:0/a-17:0) + PG(i-13:0/i-12:0) => Cytidine monophosphate + CL(i-13:0/i-12:0/a-17:0/a-17:0); enzyme: Cardiolipin synthase (CRLS1)

Linked pathways
Glycolysis via Dihydroxyacetone phosphate

Proteins
Phosphatidate cytidylyltransferase 2 (CDS2, O95674); Cardiolipin synthase (CRLS1, Q9UJA2); CDP-diacylglycerol--glycerol-3-phosphate 3-phosphatidyltransferase, mitochondrial (PGS1, Q32NB8); Glycerol-3-phosphate acyltransferase 1, mitochondrial (GPAM, Q9HCL2); Glycerol-3-phosphate dehydrogenase [NAD(+)], cytoplasmic (GPD1, P21695); Phosphatidylglycerophosphatase and protein-tyrosine phosphatase 1 (PTPMT1, Q8WUK0); 1-acyl-sn-glycerol-3-phosphate acyltransferase epsilon (AGPAT5, Q9NUQ2)

Metabolites
CDP-DG(a-17:0/a-17:0); CDP-DG(i-13:0/i-12:0); CL(i-13:0/i-12:0/a-17:0/a-17:0); Coenzyme A; Cytidine monophosphate; Cytidine triphosphate; Dihydroxyacetone phosphate; Glycerol 3-phosphate; Hydrogen Ion; Isododecanoyl-CoA; Isotridecanoyl-CoA; LPA(i-13:0/0:0); NAD; NADH; PA(i-13:0/i-12:0); PG(i-13:0/i-12:0); PGP(i-13:0/i-12:0); Phosphate; Pyrophosphate; Water

References
PMID 16678169, PMID 21173190, PMID 22409430, PMID 18238778, PMID 16460752, PMID 24549054, PMID 7772607, PMID 14702039, PMID 17974005